Genome-scale model of Yarrowia lipolytica W29 (yhong075-sketch/iyali26_gem): Valine, leucine and isoleucine biosynthesis
Organism: Yarrowia lipolytica
24 reactions and 13 genes.

reaction | equation | compartment | EC | gene rule | PMID
R13: 2-aceto-2-hydroxybutanoate synthase | pyruvate + 2-oxobutanoate => (S)-2-acetyl-2-hydroxybutanoate + CO2 | mitochondria | 2.2.1.6 | YALI1_C00293g or (YALI1_C13355g and YALI1_C00293g) | -
R497: ketol-acid reductoisomerase (2-aceto-2-hydroxybutanoate) | H+_p+1 + (S)-2-acetyl-2-hydroxybutanoate + NADPH => NADP(+)_C21H28N7O17P3 + (2R,3R)-2,3-dihydroxy-3-methylpentanoate | mitochondria | 1.1.1.86 | YALI1_D03952g | -
R280: dihydroxy-acid dehydratase (2,3-dihydroxy-3-methylpentanoate) | (2R,3R)-2,3-dihydroxy-3-methylpentanoate => H2O + (S)-3-methyl-2-oxopentanoate + H+_p+1 | mitochondria | 4.2.1.9 | YALI1_C32276g | -
R492: isoleucine transaminase | 2-oxoglutarate + L-isoleucine <=> L-glutamate + (S)-3-methyl-2-oxopentanoate + H+_p+1 | mitochondria | 2.6.1.42 | COBRAProtein36 | -
R521: leucine transaminase | 2-oxoglutarate + L-leucine <=> L-glutamate + 4-methyl-2-oxopentanoate | mitochondria | 2.6.1.42, 2.6.1.1, 2.6.1.57, 2.6.1.67, 2.6.1.88, 2.6.1.6 | COBRAProtein36 | -
R797: valine transaminase, mitochondiral | 2-oxoglutarate + L-valine <=> L-glutamate + 3-methyl-2-oxobutanoate | mitochondria | 2.6.1.42, 2.6.1.6 | COBRAProtein36 | -
R22: 2-isopropylmalate synthase | H2O + 3-methyl-2-oxobutanoate + acetyl-CoA => 2-isopropylmalate + CoA | mitochondria | 2.3.3.13 | YALI1_B09592g | -
R27: 2-oxo-4-methyl-3-carboxypentanoate decarboxylation | (2S)-2-isopropyl-3-oxosuccinate => CO2 + 4-methyl-2-oxopentanoate | mitochondria | 1.1.1.85 | COBRAProtein36 | -
R44: 3-isopropylmalate dehydratase | (2R,3S)-3-isopropylmalate <=> H2O + 2-isopropylmaleic acid + 2 H+_p+1 | cytoplasm | 4.2.1.33 | YALI1_B02345g | -
R20: 2-isopropylmalate hydratase | H2O + 2-isopropylmaleic acid + 2 H+_p+1 <=> 2-isopropylmalate | cytoplasm | 4.2.1.33 | YALI1_B02345g | -
R45: 3-isopropylmalate dehydrogenase | (2R,3S)-3-isopropylmalate + NAD => (2S)-2-isopropyl-3-oxosuccinate + NADH | cytoplasm | 1.1.1.85 | COBRAProtein47 | -
R26: 2-oxo-4-methyl-3-carboxypentanoate decarboxylation | (2S)-2-isopropyl-3-oxosuccinate => 4-methyl-2-oxopentanoate + CO2 | cytoplasm | 1.1.1.85 | COBRAProtein36 | - Closed in the default model.
R77: acetolactate synthase | 2 pyruvate => H+_p+1 + CO2 + 2-acetyllactic acid | mitochondria | 1.1.1.86, 2.2.1.6 | YALI1_C00293g or (YALI1_C13355g and YALI1_C00293g) | -
R279: dihydroxy-acid dehydratase (2,3-dihydroxy-3-methylbutanoate) | (R)-2,3-dihydroxy-3-methylbutanoate => H2O + 3-methyl-2-oxobutanoate | mitochondria | 4.2.1.9 | YALI1_C32276g | -
R491: isoleucine transaminase | 2-oxoglutarate + L-isoleucine => L-glutamate + (S)-3-methyl-2-oxopentanoate + H+_p+1 | cytoplasm | 2.6.1.42 | COBRAProtein36 | - Closed in the default model.
R493: isoleucyl-tRNA synthetase | ATP + L-isoleucine + tRNA(Ile) => AMP + diphosphate + Ile-tRNA(Ile) | cytoplasm | 6.1.1.5 | COBRAProtein454 | -
R494: isoleucyl-tRNA synthetase | ATP + L-isoleucine + tRNA(Ile), mitchondrial => AMP + diphosphate + Ile-tRNA(Ile) | mitochondria | 6.1.1.5 | YALI1_C15180g | -
R520: leucine transaminase | 2-oxoglutarate + L-leucine => L-glutamate + 4-methyl-2-oxopentanoate | cytoplasm | 2.6.1.42, 2.6.1.1, 2.6.1.57, 2.6.1.67, 2.6.1.88, 2.6.1.6 | COBRAProtein36 | - Closed in the default model.
R522: leucyl-tRNA synthetase | ATP + L-leucine + tRNA(Leu) => AMP + diphosphate + Leu-tRNA(Leu) | cytoplasm | 6.1.1.4 | COBRAProtein475 | -
R523: leucyl-tRNA synthetase | ATP + L-leucine + tRNA(Leu), mitchondrial => AMP + diphosphate + Leu-tRNA(Leu) | mitochondria | 6.1.1.4 | YALI1_F03527g | -
R796: valine transaminase | 2-oxoglutarate + L-valine => L-glutamate + 3-methyl-2-oxobutanoate | cytoplasm | 2.6.1.42, 2.6.1.6 | COBRAProtein36 | - Closed in the default model.
R21: 2-isopropylmalate synthase | H2O + 3-methyl-2-oxobutanoate + acetyl-CoA => 2-isopropylmalate + CoA | cytoplasm | 2.3.3.13 | YALI1_B09592g | -
R798: valyl-tRNA synthetase | ATP + L-valine + tRNA(Val) => AMP + diphosphate + Val-tRNA(Val) | cytoplasm | 6.1.1.9 | YALI1_F26873g | -
R799: valyl-tRNA synthetase | ATP + L-valine + tRNA(Val), mitchondrial => AMP + diphosphate + Val-tRNA(Val) | mitochondria | 6.1.1.9 | YALI1_F26873g | -

Genes: YALI1_C00293g, YALI1_C13355g, YALI1_B02345g, YALI1_B09592g, COBRAProtein36, COBRAProtein47, YALI1_C32276g, COBRAProtein454, YALI1_C15180g, YALI1_D03952g, COBRAProtein475, YALI1_F03527g, YALI1_F26873g